Cysteine and methionine metabolism in Homo sapiens
Subsystem of Generic genome-scale metabolic model of Homo sapiens (QuantitativeBiology/ai-hackathon-humangem), a genome-scale metabolic model of Homo sapiens. It holds 46 reactions and 42 genes.

1. S-Adenosyl-L-homocysteine hydrolase, EC 3.13.2.1
   H2O + SAH => adenosine + homocysteine  (cytosol)
   Genes: AHCY or AHCYL2
   Evidence: PMID 8093102

2. L-serine hydro-lyase (adding homocysteine, EC 4.2.1.22
   homocysteine + serine => H2O + L-cystathionine  (cytosol)
   Genes: CBS
   Evidence: PMID 681363

3. L-cystathionine cysteine-lyase (deaminating, EC 4.4.1.1
   H2O + L-cystathionine => 2-oxobutyrate + cysteine + H+ + NH3  (cytosol)
   Genes: CTH
   Evidence: PMID 10212249, 629532

4. L-Cysteine:2-oxoglutarate aminotransferase, EC 2.6.1.1, 2.6.1.3
   AKG + cysteine <=> glutamate + mercaptopyruvate  (cytosol)
   Genes: GOT1 or GOT2
   Evidence: PMID 7426616, 7719646

5. tyrosine aminotransferase (4-methylthio-2-oxobutanoic acid), EC 2.6.1.5
   4-methylthio-2-oxobutanoic acid + glutamate => AKG + methionine  (cytosol)
   Genes: TAT

6. L-cysteate:2-oxoglutarate aminotransferase, EC 2.6.1.1, 2.6.1.3
   3-sulfopyruvate + glutamate <=> AKG + L-cysteate  (cytosol)
   Genes: GOT1 or GOT2

7. ATP:L-methionine S-adenosyltransferase, EC 2.5.1.6
   ATP + H2O + methionine => Pi + PPi + SAM  (cytosol)
   Genes: MAT1A or MAT2A
   Evidence: PMID 7213623

8. aminoacylase (N-acetylmethionine), EC 3.5.1.14
   H2O + N-acetylmethionine <=> acetate + methionine  (cytosol)
   Genes: ACY1
   Evidence: PMID 9518469

9. L-Methionine:oxygen oxidoreductase (deaminating), EC 1.4.3.2
   H2O + methionine + O2 => 4-methylthio-2-oxobutanoic acid + H+ + H2O2 + NH3  (cytosol)
   Genes: IL4I1

10. glutamine transaminase K (4-methylthio-2-oxobutanoate), EC 2.6.1.117, 2.6.1.64
   4-methylthio-2-oxobutanoic acid + glutamine => 2-oxoglutaramate + methionine  (cytosol)
   Genes: KYAT1

11. Methionine Transaminase, EC 3.1.1.3
   methionine + pyruvate <=> 4-methylthio-2-oxobutanoic acid + alanine  (cytosol)
   Evidence: PMID 1770796, 3689352, 7848263, 619045

12. Methionine Decarboxylase, EC 3.1.1.3
   4-methylthio-2-oxobutanoic acid + H+ => CO2 + 3-Methyl-Thio-Propionate  (cytosol)
   Evidence: PMID 100496, 619045

13. 3-mercaptopyruvate:sulfide sulfurtransferase, EC 2.8.1.2
   mercaptopyruvate + sulfite => pyruvate + thiosulfate  (cytosol)
   Genes: MPST or TST

14. 3-mercaptopyruvate sulfurtransferase (hydrogen-cyanide), EC 2.8.1.2
   hydrogen-cyanide + mercaptopyruvate => H+ + pyruvate + thiocyanate  (cytosol)
   Genes: MPST or TST

15. peroxidase (thiocyanate), EC 1.11.1.7, 1.2.4.4, 1.8.1.4
   H+ + H2O2 + thiocyanate <=> H2O + hypothiocyanite  (cytosol)
   Genes: EPX or LPO
   Evidence: PMID 11013238, 31989833

16. 3-Mercaptolactate:NAD+ oxidoreductase, EC 1.1.1.27
   3-mercaptolactate + NAD+ <=> H+ + mercaptopyruvate + NADH  (cytosol)
   Genes: LDHB or LDHC or LDHAL6A or LDHAL6B

17. thioredoxin-disulfide reductase (NADPH) (cystine), EC 1.8.1.9
   cystine + H+ + NADPH <=> 2 cysteine + NADP+  (cytosol)
   Genes: TXNRD2 or TXNRD3 or TXNRD1
   Evidence: PMID 18042542

18. L-cysteine:NAD+ oxidoreductase, EC 1.8.1.6
   cystine + H+ + NADH <=> 2 cysteine + NAD+  (cytosol)

19. L-cysteine hydrogen-sulfide-lyase (deaminating, EC 4.4.1.1, 4.4.1.13
   cysteine + H2O => 2 H+ + H2S + NH3 + pyruvate  (cytosol)
   Genes: CTH
   Evidence: PMID 10212249, 629532

20. L-serine hydro-lyase (adding hydrogen sulfide, L-cysteine-forming), EC 4.2.1.22
   H+ + H2S + serine => cysteine + H2O  (cytosol)
   Genes: CBS
   Evidence: PMID 681363

21. cystine to cysteine conversion
   cystine + 2 GSH <=> 2 cysteine + GSSG  (cytosol)

22. 3-mercaptolactate oxidation
   3-mercaptolactate + cysteine + NAD+ => 3-mercaptolactate-cysteine-disulfide + H+ + NADH  (cytosol)

23. Formation of Sulfocysteine
   cystine + H+ + sulfite <=> cysteine + S-Sulfo-L-Cysteine  (cytosol)
   Evidence: PMID 2621485

24. Formation of Homocystine
   2 GSH + L-Homocystine <=> GSSG + 2 homocysteine  (cytosol)
   Evidence: PMID 6808450, 24302617

25. 5-methyltetrahydrofolate:L-homocysteine S-methyltransferase, EC 2.1.1.13
   5-methyl-THF + homocysteine => H+ + methionine + THF  (cytosol)
   Genes: MTR
   Evidence: PMID 7961628, 9013615

26. arylesterase (homocysteine-thiolactone), EC 3.1.1.2
   H2O + homocysteine-thiolactone <=> H+ + homocysteine  (cytosol)
   Genes: PON1 or PON3 or PON2
   Evidence: PMID 12234471, 11226414

27. N-acetylglutamate synthase (N-acetyl-L-cystathionine), EC 2.3.1.1
   CoA + H+ + N-acetyl-L-cystathionine <=> acetyl-CoA + L-cystathionine  (mitochondria)
   Genes: NAGS
   Evidence: PMID 7126172

28. N-acetylglutamate synthase (N-acetylmethionine), EC 2.3.1.1
   CoA + H+ + N-acetylmethionine <=> acetyl-CoA + methionine  (mitochondria)
   Genes: NAGS
   Evidence: PMID 12594532, 12459178

29. N-acetylglutamate synthase (N-acetyl-L-cysteine), EC 2.3.1.1
   CoA + H+ + N-acetyl-L-cysteine <=> acetyl-CoA + cysteine  (mitochondria)
   Genes: NAGS
   Evidence: PMID 8898873, 7126172

30. L-Cysteine:2-oxoglutarate aminotransferase, EC 2.6.1.1
   AKG + cysteine <=> glutamate + mercaptopyruvate  (mitochondria)
   Genes: GOT2

31. L-cysteate:2-oxoglutarate aminotransferase, EC 2.6.1.1, 2.6.1.3
   3-sulfopyruvate + glutamate <=> AKG + L-cysteate  (mitochondria)
   Genes: GOT2

32. S-Adenosyl-L-methionine:DNA (cytosine-5-)-methyltransferase, EC 2.1.1.37
   DNA + SAM => DNA-5-methylcytosine + H+ + SAH  (cytosol)
   Genes: (DNMT3B and DNMT1) or TRDMT1 or DNMT3A or DNMT3L

33. sulfotransferase (thioredoxin), EC 2.8.2.-
   PAPS + thioredoxin => 2 H+ + oxidized thioredoxin + PAP + sulfite  (cytosol)
   Genes: SULT1A3

34. 5-methylthio-5-deoxy-D-ribose-1-phosphate ketol-isomerase, EC 5.3.1.23
   methylthioribose-1p => S-methyl-5-thio-D-ribulose-1-phosphate  (cytosol)
   Genes: MRI1

35. S-methyl-5-thio-D-ribulose-1-phosphate hydro-lyase, EC 4.2.1.109
   S-methyl-5-thio-D-ribulose-1-phosphate => 2,3-diketo-5-methylthiopentyl-1-phosphate + H2O  (cytosol)
   Genes: APIP

36. Acireductone Synthase, EC 3.1.3.77
   2,3-diketo-5-methylthiopentyl-1-phosphate + H2O => 1,2-dihydroxy-5-(methylthio)pent-1-en-3-one + Pi  (cytosol)
   Genes: ENOPH1
   Evidence: PMID 21749716

37. acireductone dioxygenase, EC 1.13.11.53
   1,2-dihydroxy-5-(methylthio)pent-1-en-3-one + O2 => 3-(methylthio)propionic acid + CO + formate + 2 H+  (cytosol)
   Genes: ADI1

38. Acireductone Dixoygenase 1, EC 1.13.11.54
   1,2-dihydroxy-5-(methylthio)pent-1-en-3-one + O2 => 4-methylthio-2-oxobutanoic acid + formate + 2 H+  (cytosol)
   Genes: ADI1
   Evidence: PMID 21749716

39. thiosulfate:cyanide sulfurtranserase, EC 2.8.1.1
   hydrogen-cyanide + thiosulfate <=> H+ + sulfite + thiocyanate  (mitochondria)
   Genes: MPST or TST
   Evidence: PMID 1953758, 9070219

40. Sulfite:oxygen oxidoreductase, EC 1.8.3.1
   H2O + O2 + sulfite => H2O2 + sulfate  (mitochondria)
   Genes: SUOX
   Evidence: PMID 12763039, 16475804, 17459792

41. sulfotransferase (dehydroalanine), EC 2.8.2.1
   dehydroalanine + NADPH + PAPS => L-cysteate + NADP+ + PAP  (cytosol)
   Genes: SULT1A3

42. (R)-2-hydroxyacid:NAD+ oxidoreductase, EC 1.1.1.37
   (S)-3-sulfolactate + NAD+ <=> 3-sulfopyruvate + H+ + NADH  (cytosol)
   Genes: MDH1 or MDH1B

43. (R)-2-hydroxyacid:NAD+ oxidoreductase, EC 1.1.1.37
   (S)-3-sulfolactate + NAD+ <=> 3-sulfopyruvate + H+ + NADH  (mitochondria)
   Genes: MDH2

44. S-adenosyl-L-methionine:DNA (cytosine-5-)-methyltransferase, EC 2.1.1.37
   DNA + SAM => DNA-5-methylcytosine + H+ + SAH  (nucleus)
   Genes: (DNMT3B and DNMT1) or TRDMT1 or DNMT3A or DNMT3L

45. L-cystine thiocysteine-lyase (deaminating, EC 4.4.1.1, 4.4.1.13, 4.4.1.35
   cystine + H2O => H+ + NH3 + pyruvate + thiocysteine  (cytosol)
   Genes: CTH

46. Hypotaurine Oxidase, Extracellular
   2 hypotaurine + O2 => 2 taurine  (extracellular)